bin2_IDBA_re-assembly_contigs.fa_assembly.RAST.mdl (vicru93/Community-scale-metabolic-modelling-in-AD): Galactose metabolism
Organism: an organism or community that the file does not name
7 reactions and 28 genes.
The model file names no subsystems; reactions are grouped by the subsystem or pathway that their identifiers have in BiGG, VMH, KEGG or MetaCyc, so a group may be only a fragment of its pathway.

1. UTP:D-Tagatose 6-phosphate 1-phosphotransferase (rxn02316_c0), EC 2.7.1.11
   UTP + D-Tagatose 6-phosphate => UDP + H+ + D-Tagatose 1,6-biphosphate  (cytosol)
   Genes: bin2_IDBA_re-assembly_contigs.fa_assembly.RAST.CDS.622_mRNA and bin2_IDBA_re-assembly_contigs.fa_assembly.RAST.CDS.622

2. ATP:D-tagatose-6-phosphate 1-phosphotransferase (rxn02314_c0), EC 2.7.1.11, 2.7.1.56, 2.7.1.144
   ATP + D-Tagatose 6-phosphate <=> ADP + H+ + D-Tagatose 1,6-biphosphate  (cytosol)
   Genes: bin2_IDBA_re-assembly_contigs.fa_assembly.RAST.CDS.622_mRNA and bin2_IDBA_re-assembly_contigs.fa_assembly.RAST.CDS.622

3. ITP:D-Tagatose 6-phosphate 1-phosphotransferase (rxn02317_c0), EC 2.7.1.11
   ITP + D-Tagatose 6-phosphate <=> H+ + IDP + D-Tagatose 1,6-biphosphate  (cytosol)
   Genes: bin2_IDBA_re-assembly_contigs.fa_assembly.RAST.CDS.622_mRNA and bin2_IDBA_re-assembly_contigs.fa_assembly.RAST.CDS.622

4. CTP:D-Tagatose 6-phosphate 1-phosphotransferase (rxn02315_c0), EC 2.7.1.11
   CTP + D-Tagatose 6-phosphate => H+ + CDP + D-Tagatose 1,6-biphosphate  (cytosol)
   Genes: bin2_IDBA_re-assembly_contigs.fa_assembly.RAST.CDS.622_mRNA and bin2_IDBA_re-assembly_contigs.fa_assembly.RAST.CDS.622

5. UDPglucose 4-epimerase (rxn00214_c0), EC 5.1.3.2
   UDP-glucose <=> UDP-galactose  (cytosol)
   Genes: bin2_IDBA_re-assembly_contigs.fa_assembly.RAST.CDS.926_mRNA and bin2_IDBA_re-assembly_contigs.fa_assembly.RAST.CDS.1474_mRNA and bin2_IDBA_re-assembly_contigs.fa_assembly.RAST.CDS.1720_mRNA and bin2_IDBA_re-assembly_contigs.fa_assembly.RAST.CDS.2224 and bin2_IDBA_re-assembly_contigs.fa_assembly.RAST.CDS.1474 and bin2_IDBA_re-assembly_contigs.fa_assembly.RAST.CDS.2604_mRNA and bin2_IDBA_re-assembly_contigs.fa_assembly.RAST.CDS.926 and bin2_IDBA_re-assembly_contigs.fa_assembly.RAST.CDS.2495 and bin2_IDBA_re-assembly_contigs.fa_assembly.RAST.CDS.2495_mRNA and bin2_IDBA_re-assembly_contigs.fa_assembly.RAST.CDS.270_mRNA and bin2_IDBA_re-assembly_contigs.fa_assembly.RAST.CDS.270 and bin2_IDBA_re-assembly_contigs.fa_assembly.RAST.CDS.8 and bin2_IDBA_re-assembly_contigs.fa_assembly.RAST.CDS.13_mRNA and bin2_IDBA_re-assembly_contigs.fa_assembly.RAST.CDS.2224_mRNA and bin2_IDBA_re-assembly_contigs.fa_assembly.RAST.CDS.1720 and bin2_IDBA_re-assembly_contigs.fa_assembly.RAST.CDS.13 and bin2_IDBA_re-assembly_contigs.fa_assembly.RAST.CDS.2604 and bin2_IDBA_re-assembly_contigs.fa_assembly.RAST.CDS.8_mRNA

6. UDP-D-galactopyranose furanomutase (rxn00358_c0), EC 5.4.99.9
   UDP-galactose <=> UDP-D-galacto-1,4-furanose  (cytosol)
   Genes: bin2_IDBA_re-assembly_contigs.fa_assembly.RAST.CDS.2196_mRNA and bin2_IDBA_re-assembly_contigs.fa_assembly.RAST.CDS.2196

7. Lactose galactohydrolase (rxn15230_c0), EC 3.2.1.23, 3.2.1.108
   H2O + LACT <=> Galactose + ALPHA-D-GLUCOSE  (cytosol)
   Genes: bin2_IDBA_re-assembly_contigs.fa_assembly.RAST.CDS.1255_mRNA and bin2_IDBA_re-assembly_contigs.fa_assembly.RAST.CDS.377_mRNA and bin2_IDBA_re-assembly_contigs.fa_assembly.RAST.CDS.3014_mRNA and bin2_IDBA_re-assembly_contigs.fa_assembly.RAST.CDS.377 and bin2_IDBA_re-assembly_contigs.fa_assembly.RAST.CDS.1255 and bin2_IDBA_re-assembly_contigs.fa_assembly.RAST.CDS.3014

Genes: bin2_IDBA_re-assembly_contigs.fa_assembly.RAST.CDS.622_mRNA, bin2_IDBA_re-assembly_contigs.fa_assembly.RAST.CDS.622, bin2_IDBA_re-assembly_contigs.fa_assembly.RAST.CDS.926_mRNA, bin2_IDBA_re-assembly_contigs.fa_assembly.RAST.CDS.1474_mRNA, bin2_IDBA_re-assembly_contigs.fa_assembly.RAST.CDS.1720_mRNA, bin2_IDBA_re-assembly_contigs.fa_assembly.RAST.CDS.2224, bin2_IDBA_re-assembly_contigs.fa_assembly.RAST.CDS.1474, bin2_IDBA_re-assembly_contigs.fa_assembly.RAST.CDS.2604_mRNA, bin2_IDBA_re-assembly_contigs.fa_assembly.RAST.CDS.926, bin2_IDBA_re-assembly_contigs.fa_assembly.RAST.CDS.2495, bin2_IDBA_re-assembly_contigs.fa_assembly.RAST.CDS.2495_mRNA, bin2_IDBA_re-assembly_contigs.fa_assembly.RAST.CDS.270_mRNA, bin2_IDBA_re-assembly_contigs.fa_assembly.RAST.CDS.270, bin2_IDBA_re-assembly_contigs.fa_assembly.RAST.CDS.8, bin2_IDBA_re-assembly_contigs.fa_assembly.RAST.CDS.13_mRNA, bin2_IDBA_re-assembly_contigs.fa_assembly.RAST.CDS.2224_mRNA, bin2_IDBA_re-assembly_contigs.fa_assembly.RAST.CDS.1720, bin2_IDBA_re-assembly_contigs.fa_assembly.RAST.CDS.13, bin2_IDBA_re-assembly_contigs.fa_assembly.RAST.CDS.2604, bin2_IDBA_re-assembly_contigs.fa_assembly.RAST.CDS.8_mRNA, bin2_IDBA_re-assembly_contigs.fa_assembly.RAST.CDS.2196_mRNA, bin2_IDBA_re-assembly_contigs.fa_assembly.RAST.CDS.2196, bin2_IDBA_re-assembly_contigs.fa_assembly.RAST.CDS.1255_mRNA, bin2_IDBA_re-assembly_contigs.fa_assembly.RAST.CDS.377_mRNA, bin2_IDBA_re-assembly_contigs.fa_assembly.RAST.CDS.3014_mRNA, bin2_IDBA_re-assembly_contigs.fa_assembly.RAST.CDS.377, bin2_IDBA_re-assembly_contigs.fa_assembly.RAST.CDS.1255, bin2_IDBA_re-assembly_contigs.fa_assembly.RAST.CDS.3014